One subsystem of Stanieria-Cyanosphaera (paromita98/RECONSTRUCTION-OF-GENOME-SCALE-METABOLIC-MODEL), a genome-scale metabolic model of Stanieria cyanosphaera: 8 reactions and 7 genes.

- ATP + L-Aspartate ⇌ ADP + 4-Phospho-L-aspartate in the cytosol. ATP:L-aspartate 4-phosphotransferase (EC 2.7.2.4), encoded by NC_019748_1_2704686_2705951.
- Phosphate + NADP + L-Aspartate4-semialdehyde ⇌ H+ + NADPH + 4-Phospho-L-aspartate in the cytosol. L-Aspartate-4-semialdehyde:NADP+ oxidoreductase (phosphorylating) (EC 1.2.1.11), encoded by NC_019748_1_2846987_2847973.
- Pyruvate + L-Aspartate4-semialdehyde → H2O + H+ + (2S,4S)-4-Hydroxy-2,3,4,5-tetrahydrodipicolinate in the cytosol. L-Aspartate-4-semialdehyde hydro-lyase (adding pyruvate and cyclizing) (EC 4.3.3.7, 4.2.1.52), encoded by NC_019748_1_2848137_2848997.
- H+ + NADH + (2S,4S)-4-Hydroxy-2,3,4,5-tetrahydrodipicolinate → H2O + NAD + tetrahydrodipicolinate in the cytosol. 2,3,4,5-Tetrahydrodipicolinate:NAD+ oxidoreductase (EC 1.17.1.8, 1.3.1.26), encoded by NC_019748_1_1701844_1702650.
- H+ + NADPH + (2S,4S)-4-Hydroxy-2,3,4,5-tetrahydrodipicolinate → H2O + NADP + tetrahydrodipicolinate in the cytosol. 2,3,4,5-Tetrahydrodipicolinate:NADP+ oxidoreductase (EC 1.17.1.8, 1.3.1.26), encoded by NC_019748_1_1701844_1702650.
- LL-2,6-Diaminopimelate ⇌ meso-2,6-Diaminopimelate in the cytosol. LL-2,6-Diaminoheptanedioate 2-epimerase (EC 5.1.1.7), encoded by NC_019748_1_3630261_3629428.
- H+ + meso-2,6-Diaminopimelate → CO2 + L-Lysine in the cytosol. meso-2,6-diaminoheptanedioate carboxy-lyase (L-lysine-forming) (EC 4.1.1.20), encoded by NC_019748_1_440478_441773.
- 2-Oxoglutarate + N-Succinyl-L-2,6-diaminopimelate ⇌ L-Glutamate + N-Succinyl-L-2-amino-6-oxopimelate in the cytosol. N-Succinyl-L-2,6-diaminoheptanedioate:2-oxoglutarate amino-transferase (EC 2.6.1.17), encoded by NC_019748_1_2793943_2795184.

Genes: NC_019748_1_440478_441773, NC_019748_1_2704686_2705951, NC_019748_1_2846987_2847973, NC_019748_1_2848137_2848997, NC_019748_1_3630261_3629428, NC_019748_1_1701844_1702650, NC_019748_1_2793943_2795184

Subsystem: L-lysine biosynthesis I